Cardiolipin Biosynthesis CL(i-12:0/i-18:0/i-14:0/a-15:0) (SMP0053147, PW054055)

Organism: Homo sapiens
Category: Disease

Description:
Cardiolipin (CL) is an important component of the inner mitochondrial membrane where it constitutes about 20% of the total lipid composition. It is essential for the optimal function of numerous enzymes that are involved in mitochondrial energy metabolism. (Wikipedia) Cardiolipin biosynthesis occurs mainly in the mitochondria, but there also exists an alternative synthesis route for CDP-diacylglycerol that takes place in the endoplasmic reticulum. This second route may supplement this pathway. All membrane-localized enzymes are coloured dark green in the image. First, dihydroxyacetone phosphate (or glycerone phosphate) from glycolysis is used by the cytosolic enzyme glycerol-3-phosphate dehydrogenase [NAD(+)] to synthesize sn-glycerol 3-phosphate. Second, the mitochondrial outer membrane enzyme glycerol-3-phosphate acyltransferase esterifies an acyl-group to the sn-1 position of sn-glycerol 3-phosphate to form 1-acyl-sn-glycerol 3-phosphate (lysophosphatidic acid or LPA). Third, the enzyme 1-acyl-sn-glycerol-3-phosphate acyltransferase converts LPA into phosphatidic acid (PA or 1,2-diacyl-sn-glycerol 3-phosphate) by esterifying an acyl-group to the sn-2 position of the glycerol backbone. PA is then transferred to the inner mitochondrial membrane to continue cardiolipin synthesis. Fourth, magnesium-dependent phosphatidate cytidylyltransferase catalyzes the conversion of PA into CDP-diacylglycerol. Fifth, CDP-diacylglycerol--glycerol-3-phosphate 3-phosphatidyltransferase synthesizes phosphatidylglycerophosphate (PGP). Sixth, phosphatidylglycerophosphatase and protein-tyrosine phosphatase dephosphorylates PGP to form phosphatidylglycerol (PG). Last, cardiolipin synthase catalyzes the synthesis of cardiolipin by transferring a phosphatidyl group from a second CDP-diacylglycerol to PG. It requires a divalent metal cation cofactor. Newly synthesized cardiolipins undergo remodeling, a process carried out by the enzyme tafazzin. A mutated tafazzin gene disrupts this post-synthetic remodeling and causes Barth syndrome (BTHS), an X-linked human disease (PMID: 16973164). BTHS patients seem to lack acyl specificity and consequently, many potential cardiolipin species can exist (PMID: 16226238).

Proteins:
Phosphatidate cytidylyltransferase 2 (CDS2, O95674); Cardiolipin synthase (CRLS1, Q9UJA2); CDP-diacylglycerol--glycerol-3-phosphate 3-phosphatidyltransferase, mitochondrial (PGS1, Q32NB8); Glycerol-3-phosphate acyltransferase 1, mitochondrial (GPAM, Q9HCL2); Glycerol-3-phosphate dehydrogenase [NAD(+)], cytoplasmic (GPD1, P21695); Phosphatidylglycerophosphatase and protein-tyrosine phosphatase 1 (PTPMT1, Q8WUK0); 1-acyl-sn-glycerol-3-phosphate acyltransferase epsilon (AGPAT5, Q9NUQ2)

Metabolites:
CDP-DG(i-12:0/i-18:0); CDP-DG(i-14:0/a-15:0); CL(i-12:0/i-18:0/i-14:0/a-15:0); Coenzyme A; Cytidine monophosphate; Cytidine triphosphate; Dihydroxyacetone phosphate; Glycerol 3-phosphate; Hydrogen Ion; Isododecanoyl-CoA; Isooctadecanoyl-CoA; LPA(i-12:0/0:0); NAD; NADH; PA(i-12:0/i-18:0); PG(i-12:0/i-18:0); PGP(i-12:0/i-18:0); Phosphate; Pyrophosphate; Water

Reactions:
1. NADH + Dihydroxyacetone phosphate + Hydrogen Ion => NAD + Glycerol 3-phosphate; catalyst: Glycerol-3-phosphate dehydrogenase [NAD(+)], cytoplasmic (GPD1)
2. Isododecanoyl-CoA + Glycerol 3-phosphate => Coenzyme A + LPA(i-12:0/0:0); catalyst: Glycerol-3-phosphate acyltransferase 1, mitochondrial (GPAM)
3. LPA(i-12:0/0:0) + Isooctadecanoyl-CoA => Coenzyme A + PA(i-12:0/i-18:0); catalyst: 1-acyl-sn-glycerol-3-phosphate acyltransferase epsilon (AGPAT5)
4. Cytidine triphosphate + PA(i-12:0/i-18:0) => CDP-DG(i-12:0/i-18:0) + Pyrophosphate; catalyst: Phosphatidate cytidylyltransferase 2 (CDS2); EC 2.7.7.41
5. CDP-DG(i-12:0/i-18:0) + Glycerol 3-phosphate => Cytidine monophosphate + PGP(i-12:0/i-18:0); catalyst: CDP-diacylglycerol--glycerol-3-phosphate 3-phosphatidyltransferase, mitochondrial (PGS1); EC 2.7.8.5
6. Water + PGP(i-12:0/i-18:0) => PG(i-12:0/i-18:0) + Phosphate; catalyst: Phosphatidylglycerophosphatase and protein-tyrosine phosphatase 1 (PTPMT1)
7. CDP-DG(i-14:0/a-15:0) + PG(i-12:0/i-18:0) => Cytidine monophosphate + CL(i-12:0/i-18:0/i-14:0/a-15:0); catalyst: Cardiolipin synthase (CRLS1)

Linked pathways:
Glycolysis via Dihydroxyacetone phosphate

References:
PMID 16678169, PMID 21173190, PMID 22409430, PMID 18238778, PMID 16460752, PMID 24549054, PMID 7772607, PMID 14702039, PMID 17974005